One subsystem of Lactobacillus aviarius strain UMNLAv8 (Tjmoutinho/Lactobacillus), a genome-scale metabolic model of Ligilactobacillus aviarius: 13 reactions and 17 genes.
The model file names no subsystems; reactions are grouped by the subsystem or pathway that their identifiers have in BiGG, VMH, KEGG or MetaCyc, so a group may be only a fragment of its pathway.

1. CDP-3,6-dideoxy-D-glucose 2-epimerase, EC 5.1.3.10
   CDPparatose ⇌ CDPtyvelose  (cytosol)
   Genes: 1606__SBML_DOT9SBML_DOT__peg_._1301

2. N-Acetyl-D-glucosamine-6-phosphate amidohydrolase, EC 3.5.1.25
   H2O + N-Acetyl-D-glucosamine 6-phosphate ⇌ Acetate + D-Glucosamine phosphate  (cytosol)
   Genes: 1606__SBML_DOT9SBML_DOT__peg_._1430

3. D-glucosamine-6-phosphate aminohydrolase (ketol isomerizing), EC 3.5.99.6
   H2O + D-Glucosamine phosphate → NH3 + D-fructose-6-phosphate  (cytosol)
   Genes: 1606__SBML_DOT9SBML_DOT__peg_._1250

4. D-Glucosamine 1-phosphate 1,6-phosphomutase, EC 5.4.2.10
   D-Glucosamine1-phosphate ⇌ D-Glucosamine phosphate  (cytosol)
   Genes: 1606__SBML_DOT9SBML_DOT__peg_._1156 or 1606__SBML_DOT9SBML_DOT__peg_._465

5. UTP:alpha-D-xylose-1-phosphate uridylyltransferase, EC 2.7.7.11
   UTP + alpha-D-Xylose 1-phosphate ⇌ PPi + H+ + UDP-xylose  (cytosol)
   Genes: 1606__SBML_DOT9SBML_DOT__peg_._893 or 1606__SBML_DOT9SBML_DOT__peg_._894

6. UDP-N-acetylmuramate:NADP+ oxidoreductase, EC 1.1.1.158, 1.3.1.98
   NADP + UDP-MurNAc ⇌ NADPH + H+ + UDP-N-acetylglucosamine enolpyruvate  (cytosol)
   Genes: 1606__SBML_DOT9SBML_DOT__peg_._464

7. Phosphoenolpyruvate:UDP-N-acetyl-D-glucosamine 1-carboxyvinyl-transferase, EC 2.5.1.7
   UDP-N-acetylglucosamine + Phosphoenolpyruvate ⇌ Phosphate + UDP-N-acetylglucosamine enolpyruvate  (cytosol)
   Genes: 1606__SBML_DOT9SBML_DOT__peg_._496 or 1606__SBML_DOT9SBML_DOT__peg_._559

8. Acetyl-CoA:D-glucosamine-1-phosphate N-acetyltransferase, EC 2.3.1.157
   Acetyl-CoA + D-Glucosamine1-phosphate → CoA + H+ + N-Acetyl-D-glucosamine1-phosphate  (cytosol)
   Genes: 1606__SBML_DOT9SBML_DOT__peg_._567 and 1606__SBML_DOT9SBML_DOT__peg_._567

9. UTP:N-acetyl-alpha-D-glucosamine-1-phosphate uridylyltransferase, EC 2.7.7.23
   UTP + N-Acetyl-D-glucosamine1-phosphate ⇌ PPi + UDP-N-acetylglucosamine  (cytosol)
   Genes: 1606__SBML_DOT9SBML_DOT__peg_._567 and 1606__SBML_DOT9SBML_DOT__peg_._567

10. UDP-N-acetyl-D-glucosamine 2-epimerase, EC 3.2.1.183, 5.1.3.14
   H2O + UDP-N-acetylglucosamine → UDP + N-Acetyl-D-mannosamine  (cytosol)
   Genes: 1606__SBML_DOT9SBML_DOT__peg_._1301

11. UDP-N-acetyl-D-glucosamine 4-epimerase, EC 5.1.3.2, 5.1.3.7
   UDP-N-acetylglucosamine ⇌ UDP-N-acetyl-D-galactosamine  (cytosol)
   Genes: 1606__SBML_DOT9SBML_DOT__peg_._139 or 1606__SBML_DOT9SBML_DOT__peg_._1417 or 1606__SBML_DOT9SBML_DOT__peg_._1488 or 1606__SBML_DOT9SBML_DOT__peg_._1506 or 1606__SBML_DOT9SBML_DOT__peg_._1508

12. UDP-N-acetyl-D-glucosamine 2-epimerase, EC 5.1.3.14
   UDP-N-acetylglucosamine ⇌ UDP-N-acetyl-D-mannosamine  (cytosol)
   Genes: 1606__SBML_DOT9SBML_DOT__peg_._1301

13. ATP:D-galacturonate 1-phosphotransferase, EC 2.7.1.44
   ATP + D-Galacturonate ⇌ ADP + H+ + D-Galacturonate 1-phosphate  (cytosol)
   Genes: 1606__SBML_DOT9SBML_DOT__peg_._803

Genes: 1606__SBML_DOT9SBML_DOT__peg_._1301, 1606__SBML_DOT9SBML_DOT__peg_._139, 1606__SBML_DOT9SBML_DOT__peg_._1417, 1606__SBML_DOT9SBML_DOT__peg_._1488, 1606__SBML_DOT9SBML_DOT__peg_._1506, 1606__SBML_DOT9SBML_DOT__peg_._1508, 1606__SBML_DOT9SBML_DOT__peg_._1430, 1606__SBML_DOT9SBML_DOT__peg_._893, 1606__SBML_DOT9SBML_DOT__peg_._894, 1606__SBML_DOT9SBML_DOT__peg_._1250, 1606__SBML_DOT9SBML_DOT__peg_._464, 1606__SBML_DOT9SBML_DOT__peg_._496, 1606__SBML_DOT9SBML_DOT__peg_._559, 1606__SBML_DOT9SBML_DOT__peg_._567, 1606__SBML_DOT9SBML_DOT__peg_._803, 1606__SBML_DOT9SBML_DOT__peg_._1156, 1606__SBML_DOT9SBML_DOT__peg_._465

Subsystem: Amino sugar and nucleotide sugar metabolism